One subsystem of Shewanella oneidensis MR-1 SEED model (ModelSEED/ProjectNotebooks), a genome-scale metabolic model of Shewanella oneidensis: 5 reactions and 4 genes.

1. Acetyl-CoA:D-glucosamine-1-phosphate N-acetyltransferase, EC 2.3.1.157
   Acetyl-CoA + D-Glucosamine1-phosphate -> CoA + H+ + N-Acetyl-D-glucosamine1-phosphate  (cytosol)
   Genes: peg.4310

2. UTP:N-acetyl-alpha-D-glucosamine-1-phosphate uridylyltransferase, EC 2.7.7.23
   UTP + N-Acetyl-D-glucosamine1-phosphate <-> PPi + UDP-N-acetylglucosamine  (cytosol)
   Genes: peg.4310

3. N-Acetylneuraminate pyruvate-lyase (pyruvate-phosphorylating), EC 2.5.1.56
   H2O + Phosphoenolpyruvate + N-Acetyl-D-mannosamine -> Phosphate + H+ + Neu5Ac  (cytosol)
   Genes: peg.2978

4. CTP:N-acylneuraminate cytidylyltransferase, EC 2.7.7.43
   CTP + Neu5Ac -> PPi + CMP-N-acetylneuraminate  (cytosol)
   Genes: peg.2986

5. D-Glucosamine 1-phosphate 1,6-phosphomutase, EC 5.4.2.10
   D-Glucosamine1-phosphate <-> D-Glucosamine phosphate  (cytosol)
   Genes: peg.1114

Genes: peg.4310, peg.2978, peg.1114, peg.2986

Subsystem: Sialic Acid Metabolism